One subsystem of SRR9220275.asm1 (Gibbons-Lab/2021_microbiome_course_data), a genome-scale metabolic model of an organism or community that the file does not name: 24 reactions and 19 genes.
The model file names no subsystems; reactions are grouped by the subsystem or pathway that their identifiers have in BiGG, VMH, KEGG or MetaCyc, so a group may be only a fragment of its pathway.

reaction | equation | compartment | EC | gene rule | PMID
O acetylhomoserine  thiol  lyase | O Acetyl L homoserine + Hydrogen sulfide -> Acetate + H+ + L-Homocysteine | cytosol | 2.5.1.49 | k141_43_112 | -
Metb1 (rev) | O Acetyl L homoserine + L-Cysteine <-> Acetate + L-Cystathionine + H+ | cytosol | 2.5.1.48 | k141_43_112 | -
Cystathionine g lyase | L-Cystathionine + H2O -> 2-Oxobutanoate + L-Cysteine + Ammonium | cytosol | 4.4.1.1 | k141_43_112 | -
O-succinylhomoserine lyase (L-cysteine) | L-Cysteine + O-Succinyl-L-homoserine -> L-Cystathionine + H+ + Succinate | cytosol | 2.5.1.48 | k141_43_112 | -
Cystathionine b-lyase | L-Cystathionine + H2O -> L-Homocysteine + Ammonium + Pyruvate | cytosol | 4.4.1.8 | k141_12_12 or k141_26_264 or k141_43_112 | -
Adenosylhomocysteinase | S-Adenosyl-L-homocysteine + H2O <-> Adenosine + L-Homocysteine | cytosol | 3.3.1.1 | k141_42_93 | -
Cystathionine beta synthase | L-Homocysteine + L-Serine -> L-Cystathionine + H2O | cytosol | 4.2.1.22 | k141_43_111 | -
Homocysteine S-methyltransferase | S-Adenosyl-L-methionine + L-Homocysteine -> S-Adenosyl-L-homocysteine + H+ + L-Methionine | cytosol | 2.1.1.10 | k141_39_222 | -
S-adenosylhomocysteine nucleosidase | S-Adenosyl-L-homocysteine + H2O -> Adenine + S-Ribosyl-L-homocysteine | cytosol | 3.2.2.9 | k141_42_93 | -
S-ribosylhomocysteine cleavage enzyme | S-Ribosyl-L-homocysteine -> 4,5-dihydroxy-2,3-pentanedione + L-Homocysteine | cytosol | 4.4.1.21 | k141_43_113 | -
MS_1 | L-Homocysteine + 5 Methyltetrahydropteroyltri L glutamate C25H36N8O12 <-> Tetrahydropteroyltri L glutamate C24H34N8O12 + L-Methionine | cytosol | - | k141_64_24 | -
Methionine transaminase | 4-Methylthio-2-oxobutanoate + L-Glutamate <-> 2-Oxoglutarate + H+ + L-Methionine | cytosol | 2.6.1.5, 2.6.1.57 | k141_43_95 | -
Methionine adenosyltransferase | ATP + H2O + L-Methionine -> S-Adenosyl-L-methionine + Phosphate + Diphosphate | cytosol | 2.5.1.6 | k141_25_65 or (k141_25_65 and k141_39_179) | -
Cytosine 5 methyltransferase | S-Adenosyl-L-methionine + Cytosine <-> 5-Methylcytosine + S-Adenosyl-L-homocysteine + H+ | cytosol | 2.1.1.37 | k141_26_270 | -
Methionine g lyase | H2O + L-Methionine -> 2-Oxobutanoate + Methanethiol + Ammonium | cytosol | 4.4.1.11 | k141_43_112 | -
O acetylhomoserine  thiol  lyase | O Acetyl L homoserine + Methanethiol -> Acetate + H+ + L-Methionine | cytosol | 2.5.1.49 | k141_78_3 | -
O succinylhomoserine lyase  H2S | Hydrogen sulfide + O-Succinyl-L-homoserine <-> L-Homocysteine + Succinate + H+ | cytosol | 2.5.1.-, 2.5.1.48 | k141_43_112 | -
O-succinylhomoserine lyase (H2S) | Hydrogen sulfide + O-Succinyl-L-homoserine <-> H+ + L-Homocysteine + Succinate | cytosol | 2.5.1.-, 2.5.1.48 | k141_43_112 | -
Methionine synthase | 5-Methyltetrahydrofolate + L-Homocysteine -> H+ + L-Methionine + 5,6,7,8-Tetrahydrofolate | cytosol | 2.1.1.13 | - | -
Acireductone dioxygenase | 1,2-Dihydroxy-5-(methylthio)pent-1-en-3-one + O2 -> 4-Methylthio-2-oxobutanoate + Formate + H+ | cytosol | 1.13.11.54 | - | -
L-methionine-S-oxide reductase | L-Methionine Sulfoxide + Reduced thioredoxin -> H2O + L-Methionine + Oxidized thioredoxin | cytosol | 1.8.4.13, 1.8.4.14 | k141_26_21 or k141_51_20 or k141_54_47 or k141_66_98 or k141_68_36 or k141_69_42 or (k141_26_21 and k141_51_20) or (k141_26_21 and k141_68_36) or (k141_26_21 and k141_69_42) | -
L-methionine-R-sulfoxide reductase | L-methionine-R-sulfoxide + Reduced thioredoxin -> H2O + L-Methionine + Oxidized thioredoxin | cytosol | 1.8.4.14 | k141_26_21 or k141_51_20 or k141_66_98 or k141_68_36 or (k141_26_21 and k141_51_20) or (k141_26_21 and k141_66_98) or (k141_26_21 and k141_68_36) | -
Homoserine O-succinyltransferase | L-Homoserine + Succinyl-CoA -> CoA + O-Succinyl-L-homoserine | cytosol | 2.3.1.46 | - | -
O succinylhomoserine lyase  elimination   reversible | H2O + O-Succinyl-L-homoserine -> 2-Oxobutanoate + H+ + Ammonium + Succinate | cytosol | 2.5.1.48, 4.2.99.9 | k141_43_112 | -

Subsystem: Methionine Metabolism